A KEGG organism pathway
Organism: Bacillus subtilis PY79 (Prokaryotes > Bacteria > Bacilli > Bacillus)
Genes are placed on KEGG's reference pathway by orthology. The organism may not use every step.
Only part of this genome's gene assignments is listed here.

Interactions and regulation (reference wiring, genes placed by orthology):
- Key: -> activation, -| inhibition, => induced expression, =| repressed expression, --- binding, -+- dissociation, ..> indirect effect, -/- lost interaction, ... state change.
- Orthophosphate is linked to the complex of U712_12195 [pstB]/U712_12200 [pstB] + U712_12215 [pstS] (relation type not given)
- Teichoic acid is linked to U712_17920 [tagH] (relation type not given)
- Alkanesulfonate is linked to U712_04495 [ssuB] (relation type not given)
- L-Aspartate/L-Glutamate/L-Glutamine is linked to the complex of U712_13495 [peb1B] + U712_13485 [peb1C] (relation type not given)
- Sodium cation is linked to the complex of U712_01420 [natA] + U712_01425 [natB] (relation type not given)
- L-Cystine is linked to the complex of U712_01860 [tcyC] + U712_01745 [tcyA]/U712_01870 [tcyA] (relation type not given)
- L-Cystine is linked to the complex of U712_14550 [tcyN] + U712_14555 [tcyM] + U712_14560 [tcyL] (relation type not given)
- Bacitracin is linked to the complex of U712_15085 [bceA] + U712_15080 [bceB] (relation type not given)
- L-Arginine/L-Lysine/L-Histidine is linked to the complex of U712_11680 [artQ] + U712_11675 [artR] (relation type not given)
- Maltose/Maltodextrin is linked to U712_19605 [msmX] (relation type not given)
- Betaine/Choline/L-Proline is linked to U712_01535 [proV] (relation type not given)
- Betaine/Choline/L-Proline is linked to the complex of U712_16880 [opuA]/U712_16925 [opuA] + U712_16870 [opuC] (relation type not given)
- Galactose oligosaccharide/Cyclomaltodextrin/Maltodextrin is linked to the complex of U712_19605 [msmX] + U712_17085 [ganQ] + U712_17320 [ganP] (relation type not given)
- Melibiose/Raffinose/Isomaltotriose is linked to the complex of U712_19605 [msmX] + U712_15030 [msmF] (relation type not given)
- Mannitol/D-Sorbitol is linked to U712_19605 [msmX] (relation type not given)
- D-Methionine is linked to U712_16350 [metI] (relation type not given)
- Sucrose/Maltose/alpha,alpha-Trehalose is linked to U712_19605 [msmX] (relation type not given)
- Dipeptide is linked to the complex of U712_06745 [dppB1] + U712_06760 [dppE] (relation type not given)
- Cellobiose is linked to U712_19605 [msmX] (relation type not given)
- alpha-1,5-L-Arabinobiose/alpha-1,5-L-Arabinotriose/alpha-1,5-L-Arabinotetraose is linked to U712_19605 [msmX] (relation type not given)
- Chitobiose is linked to U712_19605 [msmX] (relation type not given)
- Fe(III)dicitrate is linked to the complex of U712_03820 [fecB] + U712_03805 [fecE] (relation type not given)
- D-Glucose/D-Mannose is linked to U712_19605 [msmX] (relation type not given)
- Adenosine/Inosine/Uridine is linked to U712_15715 [nupA] (relation type not given)
- Zinc cation is linked to the complex of U712_01475 [znuC] + U712_01480 [znuB] + U712_13160 [znuA] (relation type not given)
- Zinc cation/Manganese/Fe2+ is linked to the complex of U712_15280 [troB] + U712_15270 [troD] + U712_15275 [troC] (relation type not given)
- AI-2/D-Ribose/D-Xylose is linked to the complex of U712_18050 [rbsA] + U712_18055 [rbsB] (relation type not given)
- Biotin is linked to the complex of U712_00755 [ecfT]/U712_06905 [ecfT] + U712_00745 [ecfA1] (relation type not given)

Genes:
- U712_01535: Glycine betaine transport ATP-binding protein OpuAA [K02000; EC 7.6.2.9]
- U712_12195: Phosphate import ATP-binding protein PstB 1 [K02036; EC 7.3.2.1]
- U712_12200: Phosphate import ATP-binding protein PstB 2 [K02036; EC 7.3.2.1]
- U712_12215: Phosphate-binding protein pstS [K02040]
- U712_16350: Methionine import system permease protein metI [K02072]
- U712_01745: putative ABC transporter extracellular-binding protein yckB [K02424]
- U712_01870: L-cystine-binding protein tcyA [K02424]
- U712_16870: Choline-binding protein [K05845]
- U712_16880: Choline transport ATP-binding protein OpuBA [K05847; EC 7.6.2.9]
- U712_16925: Glycine betaine/carnitine/choline transport ATP-binding protein OpuCA [K05847; EC 7.6.2.9]
- U712_18045: D-ribose pyranase [K06726; EC 5.4.99.62]
- U712_17920: Teichoic acids export ATP-binding protein TagH [K09693; EC 7.5.2.4]
- U712_01425: Protein natB [K09696]
- U712_01420: ATP-binding transport protein NatA [K09697; EC 7.2.2.4]
- U712_17675: Cell division ATP-binding protein FtsE [K09812]
- U712_13160: putative metal-binding protein YrpE [K09815]
- U712_01480: putative zinc transport system permease protein AdcB [K09816]
- U712_01475: putative zinc transport system ATP-binding protein AdcC [K09817; EC 7.2.2.20]
- U712_01860: L-cystine import ATP-binding protein TcyC [K10010; EC 7.4.2.1]
- U712_13495: putative glutamine ABC transporter permease protein glnM [K10040]
- U712_13485: Glutamine transport ATP-binding protein GlnQ [K10041; EC 7.4.2.1]
- U712_19605: Maltodextrin import ATP-binding protein MsmX [K10112; EC 7.5.2.-]
- U712_15030: Putative ABC transporter permease protein AmyD [K10118]
- U712_18055: D-ribose-binding protein [K10439]
- U712_18050: Ribose import ATP-binding protein RbsA [K10441; EC 7.5.2.7]
- U712_15085: Bacitracin export ATP-binding protein BceA [K11631]
- U712_15080: Bacitracin export permease protein BceB [K11632]
- U712_15275: Manganese transport system membrane protein mntC [K11708]
- U712_15270: Manganese transport system membrane protein mntD [K11709]
- U712_15280: Manganese transport system ATP-binding protein MntB [K11710; EC 7.2.2.5]
- U712_04495: Aliphatic sulfonates import ATP-binding protein SsuB [K15555; EC 7.6.2.14]
- U712_17320: Maltodextrin transport system permease protein mdxF [K15771]
- U712_17085: Putative arabinogalactan oligomer transport system permease protein ganQ [K15772]
- U712_19565: ATP-binding/permease protein CydD [K16012]
- U712_06760: Dipeptide-binding protein dppE [K16199]
- U712_06745: Dipeptide transport system permease protein dppB [K16200]
- U712_00755: Energy-coupling factor transporter transmembrane protein EcfT [K16785]
- U712_06905: Putative HMP/thiamine permease protein YkoC [K16785]
- U712_00745: Energy-coupling factor transporter ATP-binding protein EcfA1 [K16786; EC 7.-.-.-]
- U712_20320: putative peptide transport system ATP-binding protein [K16917]
- U712_15105: ABC transporter ATP-binding protein YtrE [K16920]
- U712_14560: L-cystine transport system permease protein tcyL [K16958]
- U712_14555: L-cystine transport system permease protein tcyM [K16959]
- U712_14550: L-cystine import ATP-binding protein TcyN [K16960; EC 7.4.2.1]
- U712_11680: Arginine transport system permease protein ArtQ [K17077]
- U712_17435: Multidrug resistance ABC transporter ATP-binding/permease protein BmrA [K18104; EC 7.6.2.2]
- U712_04165: putative ABC transporter ATP-binding protein YfiC [K18888]
- U712_04940: putative multidrug resistance ABC transporter ATP-binding/permease protein YheI [K18889]
- U712_11675: Arginine transport ATP-binding protein ArtM [K23060; EC 7.4.2.1]
- U712_03820: Fe(3+)-citrate-binding protein yfmC [K23181]
- U712_03805: Fe(3+)-citrate import ATP-binding protein YfmF [K23184; EC 7.2.2.18]
- U712_15715: putative ABC transporter ATP-binding protein YufO [K23537]

The pathway described above: ABC transporters - Bacillus subtilis PY79
KEGG pathway bsp02010
Class: Environmental Information Processing > Membrane transport

The ATP-binding cassette (ABC) transporters form one of the largest known protein families, and are widespread in bacteria, archaea, and eukaryotes. They couple ATP hydrolysis to active transport of a wide variety of substrates such as ions, sugars, lipids, sterols, peptides, proteins, and drugs. The structure of a prokaryotic ABC transporter usually consists of three components; typically two integral membrane proteins each having six transmembrane segments, two peripheral proteins that bind and hydrolyze ATP, and a periplasmic (or lipoprotein) substrate-binding protein. Many of the genes for the three components form operons as in fact observed in many bacterial and archaeal genomes. On the other hand, in a typical eukaryotic ABC transporter, the membrane spanning protein and the ATP-binding protein are fused, forming a multi-domain protein with the membrane-spanning domain (MSD) and the nucleotide-binding domain (NBD).
